One subsystem of test_model (AzizBenA/iABA974_SoF1_GEM), a genome-scale metabolic model of an organism or community that the file does not name: 11 reactions and 13 genes.
The model file names no subsystems; reactions are grouped by the subsystem or pathway that their identifiers have in BiGG, VMH, KEGG or MetaCyc, so a group may be only a fragment of its pathway.

- (R)-3-Hydroxybutanoate + NAD+ <-> Acetoacetate + H+ + NADH in the cytosol. 3-HYDROXYBUTYRATE-DEHYDROGENASE-RXN (EC 1.1.1.30), encoded by AAFOLC_03365 or AAFOLC_13655. Rhea 20521, 20522; KEGG R01361; MetaNetX MNXR96232.
- Acetoacetyl-CoA + H+ + NADPH <-> (S)-3-Hydroxybutanoyl-CoA + NADP+ in the cytosol. 3-Hydroxybutanoyl-CoA:NADP+ oxidoreductase (EC 1.1.1.157, 1.1.1.35), encoded by AAFOLC_10685. Rhea 16197, 16198; KEGG R01976; MetaNetX MNXR100565.
- CO2 + H2O <-> H+ + Bicarbonate in the cytosol. HCO3 equilibration reaction (EC 4.2.1.1), encoded by AAFOLC_17180 or AAFOLC_18355 (can also be spontaneous). Rhea 10748, 10749; KEGG R00132, R10092; MetaNetX MNXR100482.
- Hydroxymethylglutaryl CoA -> Acetoacetate + Acetyl-CoA in the cytosol. HMGL_2, encoded by AAFOLC_07745 or AAFOLC_11600 or AAFOLC_21930.
- Acetaldehyde + Acetyl-CoA + H+ + NADH <-> S-acetoin + CoA + NAD+ in the cytosol. AAAN, encoded by AAFOLC_17615.
- Crotonoyl-CoA + H+ + NADPH -> Butanoyl-CoA + NADP+ in the cytosol. T2ECR, encoded by AAFOLC_10690 or AAFOLC_16765.
- 4 H+ + Vinylacetyl-CoA <-> Crotonyl-CoA in the cytosol. VACOAI_2, no gene assigned.
- R Acetoin + NAD+ -> Diacetyl + H+ + NADH in the cytosol. Acetoin dehydrogenase (EC 1.1.1.303), encoded by AAFOLC_07220. Rhea 22900, 22901; KEGG R02855; MetaNetX MNXR95419.
- Diacetyl + NADH + H+ -> R Acetoin + NAD+ in the cytosol. ACTD_1, encoded by AAFOLC_07995.
- R Acetoin + NADP+ -> Diacetyl + H+ + NADPH in the cytosol. Acetoin dehydrogenase, encoded by AAFOLC_07220. KEGG R02856; MetaNetX MNXR95421.
- Diacetyl + NADH + H+ -> S-acetoin + NAD+ in the cytosol. SAOR, encoded by AAFOLC_07995.

Subsystem: Butanoate metabolism